One subsystem of Genome-scale model of Yarrowia lipolytica W29 (yhong075-sketch/iyali26_gem), a genome-scale metabolic model of Yarrowia lipolytica: 3 reactions.

reaction | equation | compartment | EC | gene rule | PMID
Succinyl-CoA transport | succinyl-CoA [mitochondria] <=> Succinyl-CoA [cytoplasm] + 5 H+_p+1 [cytoplasm] | several | - | - | -
3-Methylbutanoyl-CoA transport | 3-methylbutanoyl-CoA [mitochondria] <=> 3-Methylbutanoyl-CoA [cytoplasm] + 4 H+_p+1 [cytoplasm] | several | - | - | -
3-Methylcrotonyl-CoA transport | 3-methylcrotonyl-CoA [mitochondria] <=> 3-Methylcrotonyl-CoA [cytoplasm] | several | - | - | -

Subsystem: Transport,